Lipopolysaccharide biosynthesis in Bifidobacterium dentium JCVIHMP022
Subsystem of AGORA2 Bifidobacterium dentium JCVIHMP022, a genome-scale metabolic model of Bifidobacterium dentium JCVIHMP022, version 2.01. It holds 3 reactions and 7 genes.

reaction | equation | compartment | EC | gene rule | PMID
GLCTR4r: Glucosyltransferase IV, reversible | phosphate + Sucrose <=> D-Fructose + D-Glucose 1-phosphate | cytosol | 2.4.1.- | HMPREF9003_RS07995 or HMPREF9003_RS10685 or WP_003837964.1 | -
KDOCT2: 3-deoxy-manno-octulosonate cytidylyltransferase | CTP + 3-Deoxy-D-manno-2-octulosonate => CMP-3-deoxy-D-manno-octulosonate + Diphosphate | cytosol | 2.7.7.38 | HMPREF9003_RS00725 or WP_003843661.1 | -
TDPDRRr: dTDP-4-dehydrorhamnose reductase, reversible | dTDP-4-dehydro-6-deoxy-L-mannose(2-) + H+ + NADPH <=> dTDP-L-rhamnose + NADP+ | cytosol | 1.1.1.133 | (WP_003844660.1 or HMPREF9003_RS07445) or (HMPREF9003_RS07445 or WP_003844660.1) | -